De Novo Triacylglycerol Biosynthesis TG(a-21:0/13:0/i-22:0) (SMP0037950, PW038854)

Organism: Homo sapiens
Category: Metabolic

Summary
A triglyceride (TG, triacylglycerol, TAG, or triacylglyceride) is an ester derived from glycerol and three fatty acids. Triglycerides are the main constituents of body fat in humans and other animals, as well as vegetable fat. They are also present in the blood to enable the bidirectional transference of adipose fat and blood glucose from the liver, and are a major component of human skin oils. (Wikipedia) De novo biosynthesis of triglycerides is also known as the phosphatidic acid pathway, and it is mainly associated with the liver and adipose tissue. All membrane-localized enzymes are coloured dark green in the image. First, dihydroxyacetone phosphate (or glycerone phosphate) from glycolysis is used by the cytosolic enzyme glycerol-3-phosphate dehydrogenase [NAD(+)] to synthesize sn-glycerol 3-phosphate. Second, the mitochondrial outer membrane enzyme glycerol-3-phosphate acyltransferase esterifies an acyl-group to the sn-1 position of sn-glycerol 3-phosphate to form 1-acyl-sn-glycerol 3-phosphate (lysophosphatidic acid or LPA). The next three steps are localized to the endoplasmic reticulum membrane. The enzyme 1-acyl-sn-glycerol-3-phosphate acyltransferase converts LPA into phosphatidic acid (1,2-diacyl-sn-glycerol 3-phosphate) by esterifying an acyl-group to the sn-2 position of the glycerol backbone. Next, magnesium-dependent phosphatidate phosphatase catalyzes the conversion of phosphatidic acid into diacylglycerol. Last, the enzyme diacylglycerol O-acyltransferase synthesizes triacylglycerol from diacylglycerol and a fatty acyl-CoA.

Steps
1. NADH + Dihydroxyacetone phosphate + Hydrogen Ion => NAD + Glycerol 3-phosphate; catalysed by Glycerol-3-phosphate dehydrogenase [NAD(+)], cytoplasmic (GPD1)
2. Anteisoheneicosanoyl-CoA + Glycerol 3-phosphate => Coenzyme A + LPA(a-21:0/0:0); catalysed by Glycerol-3-phosphate acyltransferase 1, mitochondrial (GPAM)
3. Tridecanoyl-CoA + LPA(a-21:0/0:0) => Coenzyme A + PA(a-21:0/13:0); catalysed by 1-acyl-sn-glycerol-3-phosphate acyltransferase alpha (AGPAT1)
4. PA(a-21:0/13:0) + Water => DG(a-21:0/13:0/0:0) + Phosphate; catalysed by Phosphatidate phosphatase LPIN1 (LPIN1)
5. DG(a-21:0/13:0/0:0) + Isodocosanoyl-CoA => Coenzyme A + TG(a-21:0/13:0/i-22:0); catalysed by Diacylglycerol O-acyltransferase 1 (DGAT1)

Linked pathways
Glycolysis via Dihydroxyacetone phosphate

Proteins
Glycerol-3-phosphate acyltransferase 1, mitochondrial (GPAM, Q9HCL2); Glycerol-3-phosphate dehydrogenase [NAD(+)], cytoplasmic (GPD1, P21695); 1-acyl-sn-glycerol-3-phosphate acyltransferase alpha (AGPAT1, Q99943); Diacylglycerol O-acyltransferase 1 (DGAT1, O75907); Phosphatidate phosphatase LPIN1 (LPIN1, Q14693)

Metabolites
Anteisoheneicosanoyl-CoA; Coenzyme A; DG(a-21:0/13:0/0:0); Dihydroxyacetone phosphate; Glycerol 3-phosphate; Hydrogen Ion; Isodocosanoyl-CoA; LPA(a-21:0/0:0); NAD; NADH; PA(a-21:0/13:0); Phosphate; TG(a-21:0/13:0/i-22:0); Tridecanoyl-CoA; Water

References
PMID 18238778, PMID 21873652, PMID 16214399, PMID 8944226, PMID 24549054, PMID 7772607, PMID 14702039, PMID 17974005